One subsystem of Xylella fastidiosa 9a5c SEED model (ModelSEED/ProjectNotebooks), a genome-scale metabolic model of Xylella fastidiosa 9a5c: 13 reactions and 13 genes.

1. (R)-3-Hydroxytetradecanoly-[acyl-carrier-protein]:UDP-N-acetyl-, EC 2.3.1.129
   UDP-N-acetylglucosamine + HMA -> UDP-3-O-(beta-hydroxymyristoyl)-N-acetylglucosamine + ACP  (cytosol)
   Genes: peg.1040

2. UDP-3-O-acetylglucosamine deacetylase, EC 3.5.1.-
   H2O + UDP-3-O-(beta-hydroxymyristoyl)-N-acetylglucosamine <-> Acetate + UDP-3-O-(beta-hydroxymyristoyl)-D-glucosamine  (cytosol)
   Genes: peg.800

3. UDP-3-O-(3-hydroxymyristoyl)glucosamine acyltransferase, EC 2.3.1.-
   UDP-3-O-(beta-hydroxymyristoyl)-D-glucosamine + HMA -> H+ + UDP-2,3-bis(3-hydroxytetradecanoyl)glucosamine + ACP  (cytosol)
   Genes: peg.1042

4. UDP-2,3-bis(3-hydroxytetradecanoyl)glucosamine diphosphatase, EC 3.6.1.-
   H2O + UDP-2,3-bis(3-hydroxytetradecanoyl)glucosamine -> UMP + Lipid X  (cytosol)
   Genes: peg.2572

5. UDP-2,3-bis(3-hydroxytetradecanoyl)-beta-D-glucosamine:2,3-bis-(3-, EC 2.4.1.182
   UDP-2,3-bis(3-hydroxytetradecanoyl)glucosamine + Lipid X <-> UDP + Lipid A disaccharide  (cytosol)
   Genes: peg.1039

6. ATP:2,3,2',3'-tetrakis(3-hydroxytetradecanoyl)-D-glucosaminyl-beta-, EC 2.7.1.130
   ATP + Lipid A disaccharide <-> ADP + Lipid IV(A)  (cytosol)
   Genes: peg.1079

7. 3-deoxy-D-manno-octulosonic acid transferase, EC 2.-.-.-
   CMP-KDO + Lipid IV(A) <-> CMP + KDO-lipid IV(A)  (cytosol)
   Genes: peg.105

8. 3-deoxy-D-manno-octulosonic acid transferase, EC 2.-.-.-
   CMP-KDO + KDO-lipid IV(A) <-> CMP + kdo2-lipid iva  (cytosol)
   Genes: peg.105

9. Endotoxin Synthesis (lauroyl transferase), EC 2.3.1.-
   kdo2-lipid iva + Dodecanoyl-ACP -> Lauroyl-KDO2-lipid IV(A) + ACP  (cytosol)
   Genes: peg.104 or peg.1344

10. 2-Dehydro-3-deoxy-D-octonate-8-phosphate, EC 2.5.1.55
   H2O + Phosphoenolpyruvate + D-Arabinose5-phosphate -> Phosphate + H+ + 3-Deoxy-D-manno-octulosonate8-phosphate  (cytosol)
   Genes: peg.1285

11. 3-Deoxy-D-manno-octulosonate-8-phosphate 8-phosphohydrolase, EC 3.1.3.45
   H2O + 3-Deoxy-D-manno-octulosonate8-phosphate -> Phosphate + H+ + KDO  (cytosol)
   Genes: peg.1408

12. CTP:3-deoxy-D-manno-octulosonate cytidylyltransferase, EC 2.7.7.38
   CTP + KDO -> PPi + CMP-KDO  (cytosol)
   Genes: peg.2285

13. D-Arabinose-5-phosphate ketol-isomerase, EC 5.3.1.13
   D-Arabinose5-phosphate <-> D-Ribulose5-phosphate  (cytosol)
   Genes: peg.1409

Subsystem: KDO2-Lipid A biosynthesis